One subsystem of KBase model GCF_000019165.1, a genome-scale metabolic model of Heliomicrobium modesticaldum Ice1: 15 reactions and 16 genes.
The model file names no subsystems; reactions are grouped by the subsystem or pathway that their identifiers have in BiGG, VMH, KEGG or MetaCyc, so a group may be only a fragment of its pathway.

1. ATP:L-aspartate 4-phosphotransferase, EC 2.7.2.4
   ATP + L-Aspartate ⇌ ADP + 4-Phospho-L-aspartate  (cytosol)
   Genes: HM1_RS08725 and HM1_RS10585

2. L-Aspartate-4-semialdehyde:NADP+ oxidoreductase (phosphorylating), EC 1.2.1.11
   NADPH + H+ + 4-Phospho-L-aspartate → NADP + Phosphate + L-Aspartate4-semialdehyde  (cytosol)
   Genes: HM1_RS10580

3. L-Homoserine:NAD+ oxidoreductase, EC 1.1.1.3
   NAD + L-Homoserine ⇌ NADH + H+ + L-Aspartate4-semialdehyde  (cytosol)
   Genes: HM1_RS08710

4. L-Homoserine:NADP+ oxidoreductase, EC 1.1.1.3
   NADP + L-Homoserine ⇌ NADPH + H+ + L-Aspartate4-semialdehyde  (cytosol)
   Genes: HM1_RS08710

5. ATP:(R)-glycerate 3-phosphotransferase, EC 2.7.1.31
   ATP + Glycerate ⇌ ADP + H+ + 3-Phosphoglycerate  (cytosol)
   Genes: HM1_RS02705

6. 3-Phospho-D-glycerate:NAD+ 2-oxidoreductase, EC 1.1.1.95
   NAD + 3-Phosphoglycerate ⇌ NADH + H+ + 3-Phosphonooxypyruvate  (cytosol)
   Genes: HM1_RS05105

7. 3-Phosphoserine:2-oxoglutarate aminotransferase, EC 2.6.1.52
   2-Oxoglutarate + phosphoserine ⇌ L-Glutamate + 3-Phosphonooxypyruvate  (cytosol)
   Genes: HM1_RS09160

8. 5,10-Methylenetetrahydrofolate:glycine hydroxymethyltransferase, EC 2.1.2.1
   H2O + Glycine + 5-10-Methylenetetrahydrofolate ⇌ L-Serine + Tetrahydrofolate  (cytosol)
   Genes: HM1_RS04015

9. L-serine hydro-lyase [adding 1-C-(indol-3-yl)glycerol 3-phosphate; L-tryptophan and glyceraldehyde-3-phosphate-forming], EC 4.2.1.20
   L-Serine + Indoleglycerol phosphate → H2O + L-Tryptophan + Glyceraldehyde3-phosphate  (cytosol)
   Genes: HM1_RS08645 and HM1_RS08640

10. D-Glycerate:NADP+ 2-oxidoreductase, EC 1.1.1.79, 1.1.1.81
   NADP + Glycerate ⇌ NADPH + H+ + Hydroxypyruvate  (cytosol)
   Genes: HM1_RS05455

11. D-Glycerate:NAD+ 2-oxidoreductase, EC 1.1.1.26, 1.1.1.29, 1.1.1.81
   NAD + Glycerate ⇌ NADH + H+ + Hydroxypyruvate  (cytosol)
   Genes: HM1_RS05455

12. ATP:L-homoserine O-phosphotransferase, EC 2.7.1.39
   ATP + L-Homoserine ⇌ ADP + H+ + O-Phospho-L-homoserine  (cytosol)
   Genes: HM1_RS08720

13. O-phospho-L-homoserine phosphate-lyase (adding water;L-threonine-forming), EC 4.2.3.1, 4.2.99.2
   H2O + O-Phospho-L-homoserine → Phosphate + L-Threonine  (cytosol)
   Genes: HM1_RS12265 and HM1_RS08715

14. L-threonine ammonia-lyase (2-oxobutanoate-forming), EC 4.3.1.19
   L-Threonine → NH3 + 2-Oxobutyrate  (cytosol)
   Genes: HM1_RS05625

15. O-phospho-L-serine phosphohydrolase, EC 3.1.3.3
   H2O + phosphoserine → Phosphate + L-Serine  (cytosol)
   Genes: HM1_RS11600

Subsystem: Glycine, serine and threonine metabolism